reduced_model_S15 (LewisLabUCSD/iCHO3K): genome-scale metabolic model of an organism or community that the file does not name
File reduced_model_S15.mat in the GitHub repository LewisLabUCSD/iCHO3K.

The model has 5521 reactions, 3711 metabolites and 2438 genes. Metabolites by compartment: cytosol 1280, mitochondrion 719, endoplasmic reticulum 441, extracellular space 436, peroxisome 368, lysosome 227, Golgi apparatus 166, nucleus 73, mitochondrial intermembrane space 1.

Subsystems (reactions, genes):
- FATTY ACID METABOLISM: 1427, 129
- TRANSPORT, EXTRACELLULAR: 993, 212
- TRANSPORT, MITOCHONDRIAL: 324, 70
- EXTRACELLULAR EXCHANGE: 245, 0
- CHOLESTEROL METABOLISM: 190, 34
- NUCLEOTIDE METABOLISM: 165, 139
- TRANSPORT, ENDOPLASMIC RETICULAR: 137, 38
- UNASSIGNED: 117, 534
- EXCHANGE/DEMAND/SINK: 103, 36
- BILE ACID SYNTHESIS: 94, 56
- KERATAN SULFATE METABOLISM: 75, 12
- SPHINGOLIPID METABOLISM: 75, 115
- GLYCEROPHOSPHOLIPID METABOLISM: 73, 112
- TRANSPORT, LYSOSOMAL: 69, 36
- TRANSPORT, PEROXISOMAL: 68, 28
- EICOSANOID METABOLISM: 52, 44
- INOSITOL PHOSPHATE METABOLISM: 51, 103
- FOLATE METABOLISM: 49, 12
- TRANSPORT, GOLGI APPARATUS: 47, 37
- GLYCOSPHINGOLIPID METABOLISM: 44, 61
- CHONDROITIN SULFATE DEGRADATION: 44, 13
- CHONDROITIN SYNTHESIS: 44, 40
- GLYCOLYSIS/GLUCONEOGENESIS: 40, 85
- TRANSPORT, NUCLEAR: 39, 3
- PURINE METABOLISM: 39, 42
- TYROSINE METABOLISM: 37, 41
- PENTOSE PHOSPHATE PATHWAY: 33, 31
- PYRIMIDINE METABOLISM: 33, 32
- TRYPTOPHAN METABOLISM: 32, 49
- STEROID METABOLISM: 32, 35
- N-GLYCAN METABOLISM: 30, 30
- NAD METABOLISM: 29, 47
- VALINE, LEUCINE, AND ISOLEUCINE METABOLISM: 29, 39
- ARGININE AND PROLINE METABOLISM: 27, 25
- HEPARAN SULFATE DEGRADATION: 27, 8
- AMINOSUGAR METABOLISM: 25, 26
- O-GLYCAN SYNTHESIS: 25, 55
- PHOSPHATIDYLINOSITOL PHOSPHATE METABOLISM: 24, 27
- UREA CYCLE: 22, 29
- KERATAN SULFATE SYNTHESIS: 22, 22
- METHIONINE AND CYSTEINE METABOLISM: 21, 25
- PYRUVATE METABOLISM: 21, 32
- LYSINE METABOLISM: 21, 49
- GLYCINE, SERINE, ALANINE AND THREONINE METABOLISM: 20, 23
- UBIQUINONE AND OTHER TERPENOID-QUINONE SYNTHESIS: 20, 7
- FRUCTOSE AND MANNOSE METABOLISM: 20, 28
- CITRIC ACID CYCLE: 19, 27
- COA METABOLISM: 19, 13
- GLUTATHIONE METABOLISM: 16, 20
- ANDROGEN AND ESTROGEN SYNTHESIS AND METABOLISM: 16, 34
- PORPHYRIN METABOLISM: 15, 15
- BLOOD GROUP SYNTHESIS: 14, 15
- VITAMIN A METABOLISM: 14, 27
- TETRAHYDROBIOPTERIN METABOLISM: 14, 6
- GALACTOSE METABOLISM: 14, 21
- GLYOXYLATE AND DICARBOXYLATE METABOLISM: 12, 30
- BIOTIN METABOLISM: 12, 2
- ARACHIDONIC ACID METABOLISM: 12, 16
- PHENYLALANINE METABOLISM: 10, 30
- VITAMIN B6 METABOLISM: 10, 5
- ALANINE AND ASPARTATE METABOLISM: 9, 9
- BETA-ALANINE METABOLISM: 9, 23
- GLYCEROLIPID METABOLISM: 9, 20
- PROPANOATE METABOLISM: 9, 17
- CYTOCHROME METABOLISM: 9, 21
- GLUTAMATE METABOLISM: 8, 11
- STARCH AND SUCROSE METABOLISM: 8, 8
- INTRACELLULAR DEMAND: 7, 0
- BIOMASS: 6, 97
- SQUALENE AND CHOLESTEROL SYNTHESIS: 6, 7
- PROTEIN ASSEMBLY: 6, 19
- GLYCOSYLPHOSPHATIDYLINOSITOL-ANCHOR BIOSYNTHESIS: 6, 6
- C5-BRANCHED DIBASIC ACID METABOLISM: 6, 4
- THIAMINE METABOLISM: 5, 2
- BUTANOATE METABOLISM: 5, 10
- HYALURONAN METABOLISM: 5, 9
- TAURINE AND HYPOTAURINE METABOLISM: 5, 6
- INTRACELLULAR SOURCE/SINK: 5, 0
- OXIDATIVE PHOSPHORYLATION: 4, 43
- SELENOAMINO ACID METABOLISM: 4, 3
- PROTEIN DEGRADATION: 4, 1
- HISTIDINE METABOLISM: 3, 2
- PROTEIN MODIFICATION: 3, 199
- NUCLEOTIDE SALVAGE PATHWAY: 3, 2
- CARNITINE SHUTTLE: 3, 2
- R GROUP SYNTHESIS: 3, 0
- D-ALANINE METABOLISM: 3, 3
- ROS DETOXIFICATION: 3, 2
- GLYCAN AND GLYCOSAMINOGLYCAN METABOLISM: 2, 4
- VITAMIN B2 METABOLISM: 2, 2
- ASCORBATE AND ALDARATE METABOLISM: 2, 3
- VITAMIN D METABOLISM: 2, 3
- METHIONINE METABOLISM: 1, 3
- PENTOSE AND GLUCURONATE INTERCONVERSIONS: 1, 2
- LIMONENE AND PINENE DEGRADATION: 1, 4
- AMINO ACID DERIVATIVE: 1, 3
- CYSTEINE METABOLISM: 1, 1
- FATTY ACID OXIDATION: 1, 3

Biomass reaction biomass function of CHO non-producing cell line: 29.8303 atp c10h12n5o13p3 [cytosol] + 29.8303 h2o [cytosol] + 0.0954 DNA [nucleus] + 0.025686 glycogen, structure 2 (glycogenin-1,6-{7[1,4-glc], 4[1,4-glc]}) [cytosol] + 4.8676 Biomass Protein [cytosol] + rna (biomass) [cytosol] + 0.195325 Biomass Lipids [cytosol] => 29.8303 proton [cytosol] + 29.8303 phosphate [cytosol] + 29.8303 adp c10h12n5o10p2 [cytosol]